One subsystem of AGORA2 Fusobacterium nucleatum subsp nucleatum ATCC 23726, a genome-scale metabolic model of Fusobacterium nucleatum subsp nucleatum ATCC 23726, version 2.01: 14 reactions and 4 genes.

- L-alanine + H+ + Pimeloyl-CoA <=> 8-Amino-7-oxononanoate + CO2 + CoA in the cytosol. 8-amino-7-oxononanoate synthase (EC 2.3.1.47), no gene assigned.
- 8-Amino-7-oxononanoate + S-Adenosyl-L-methionine <=> S-Adenosyl-4-methylthio-2-oxobutanoate + 7,8-Diaminononanoate in the cytosol. adenosylmethionine-8-amino-7-oxononanoate transaminase (EC 2.6.1.62), encoded by 525283.3.78.peg.
- ATP + CO2 + 7,8-Diaminononanoate => ADP + Dethiobiotin + 3 H+ + phosphate in the cytosol. dethiobiotin synthase (EC 6.3.3.3), encoded by 525283.3.77.peg.
- S-Adenosyl-L-methionine + Dethiobiotin + Sulfur => Biotin + 5-Deoxyadenosine + H+ + L-methionine in the cytosol. Biotin synthase (EC 2.8.1.6), encoded by 525283.3.76.peg.
- S-Adenosyl-L-methionine + Malonyl-CoA => S-Adenosyl-L-homocysteine + Malonyl-CoA methyl ester in the cytosol. Malonyl-CoA methyltransferase BioC (EC 2.1.1.197), no gene assigned.
- H+ + Malonyl-[acyl-carrier protein] + Malonyl-CoA methyl ester => 3-ketoglutaryl-ACP methyl ester + CO2 + CoA in the cytosol. Malonyl-CoA condensation catalyzed by FabH, no gene assigned.
- 3-ketoglutaryl-ACP methyl ester + H+ + NADPH => 3-hydroxyglutaryl-ACP methyl ester + NADP+ in the cytosol. 3-ketoacyl-ACP-reductase (FabG), no gene assigned.
- 3-hydroxyglutaryl-ACP methyl ester => Enoylglutaryl-ACP methyl ester + H2O in the cytosol. 3-hydroxyacyl-ACP-dehydratase (FabZ), no gene assigned.
- Enoylglutaryl-ACP methyl ester + H+ + NADPH => Glutaryl-ACP methyl ester + NADP+ in the cytosol. Enoyl-ACP-reductase (FabI), no gene assigned.
- Glutaryl-ACP methyl ester + H+ + Malonyl-[acyl-carrier protein] => 3-ketopimeloyl-ACP methyl ester + acyl carrier protein + CO2 in the cytosol. Glutaryl-ACP condensation catalyzed by FabB or FabF, no gene assigned.
- 3-ketopimeloyl-ACP methyl ester + H+ + NADPH => 3-hydroxypimeloyl-ACP methyl ester + NADP+ in the cytosol. 3-ketoacyl-ACP-reductase (FabG), no gene assigned.
- 3-hydroxypimeloyl-ACP methyl ester => Enoylpimeloyl-ACP methyl ester + H2O in the cytosol. 3-hydroxyacyl-ACP-dehydratase (FabZ), no gene assigned.
- Enoylpimeloyl-ACP methyl ester + H+ + NADPH => NADP+ + Pimeloyl-ACP methyl ester in the cytosol. Enoyl-ACP-reductase (FabI), no gene assigned.
- H2O + Pimeloyl-ACP methyl ester => H+ + methanol + Pimeloyl-ACP in the cytosol. Cleavage of ester from pimeloyl-ACP methyl ester (BioH) (EC 3.1.1.85), encoded by 525283.3.1304_7.peg.

Genes: 525283.3.78.peg, 525283.3.76.peg, 525283.3.77.peg, 525283.3.1304_7.peg

Subsystem: Biotin metabolism